Sulfur metabolism - Vibrio cholerae O1 El Tor FJ147
KEGG pathway vcf00920
Organism: Vibrio cholerae O1 El Tor FJ147 (Prokaryotes > Bacteria > other Gammaproteobacteria > Vibrio)
The steps and any description are KEGG's general ones. This genome's genes are matched to them by orthology.
Class: Metabolism > Energy metabolism

[Assimilatory sulfate reduction, sulfate => H2S (module M00176, complete in this genome)]
(1) Sulfate <=> Adenylyl sulfate. ATP + Sulfate <=> Diphosphate + Adenylyl sulfate (R00529, EC 2.7.7.4). Catalysed by sulfate adenylyltransferase subunit 1: IR04_17880; sulfate adenylyltransferase subunit 2: IR04_17885.
(2) Adenylyl sulfate => 3'-Phosphoadenylyl sulfate. ATP + Adenylyl sulfate <=> ADP + 3'-Phosphoadenylyl sulfate (R00509, EC 2.7.1.25). Catalysed by adenylylsulfate kinase: IR04_17875.
(3) 3'-Phosphoadenylyl sulfate => Sulfite. Thioredoxin + 3'-Phosphoadenylyl sulfate <=> Thioredoxin disulfide + Sulfite + Adenosine 3',5'-bisphosphate (R02021, EC 1.8.4.8). Catalysed by phosphoadenosine phosphosulfate reductase: IR04_06880.
(4) Sulfite <=> Hydrogen sulfide. Hydrogen sulfide + 3 NADP+ + 3 H2O <=> Sulfite + 3 NADPH + 3 H+ (R00858, EC 1.8.1.2). Catalysed by sulfite reductase (NADPH) flavoprotein alpha-component: cysJ (IR04_06870); sulfite reductase (NADPH) hemoprotein beta-component: IR04_06875.

[Cysteine biosynthesis, serine => cysteine (module M00021, complete in this genome)]
(1) L-Serine => O-Acetyl-L-serine. L-Serine + Acetyl-CoA <=> O-Acetyl-L-serine + CoA (R00586, EC 2.3.1.30). Catalysed by serine O-acetyltransferase: cysE (IR04_18315), IR04_09955, IR04_09975.
(2) O-Acetyl-L-serine + Hydrogen sulfide => L-Cysteine. O-Acetyl-L-serine + Hydrogen sulfide <=> L-Cysteine + Acetate (R00897, EC 2.5.1.47). Catalysed by cysteine synthase: IR04_10645, IR04_10180.

[Further reactions]
- 3'-Phosphoadenylyl sulfate => Adenylyl sulfate. 3'-Phosphoadenylyl sulfate + H2O <=> Adenylyl sulfate + Orthophosphate (R00508, EC 3.1.3.7). Catalysed by 3'(2'), 5'-bisphosphate nucleotidase: IR04_18660.
- O-Succinyl-L-homoserine + Hydrogen sulfide => Succinate + L-Homocysteine. O-Succinyl-L-homoserine + Hydrogen sulfide <=> L-Homocysteine + Succinate (R01288, EC 2.5.1.48). Catalysed by cystathionine gamma-synthase: IR04_18465.
- Thiosulfate => Sulfite. Thiosulfate + Cyanide ion <=> Sulfite + Thiocyanate (R01931, EC 2.8.1.1). Catalysed by thiosulfate/3-mercaptopyruvate sulfurtransferase: IR04_02635; thiosulfate sulfurtransferase: IR04_05435.
- L-Homoserine => O-Succinyl-L-homoserine. Succinyl-CoA + L-Homoserine <=> CoA + O-Succinyl-L-homoserine (R01777, EC 2.3.1.46). Catalysed by homoserine O-succinyltransferase/O-acetyltransferase: IR04_13280.

[Other genes on the map]
- IR04_07635: thiosulfate transporter subunit [K02048]
- IR04_07640: sulfate/thiosulfate transporter subunit [K02046]
- cysW (IR04_07645): sulfate/thiosulfate transporter permease subunit [K02047]
- IR04_07650: sulfate ABC transporter ATP-binding protein [K02045; EC 7.3.2.3]

[Modules complete in this genome]
- Cysteine biosynthesis, serine => cysteine (M00021)
- Assimilatory sulfate reduction, sulfate => H2S (M00176)
